ZS_bin_21_pep (JianfengLiu1/Biohydrogen_GEMs_iMeta): Tyrosine, Tryptophan, and Phenylalanine Metabolism
Organism: an organism or community that the file does not name
15 reactions and 9 genes.
The model file names no subsystems; reactions are grouped by the subsystem or pathway that their identifiers have in BiGG, VMH, KEGG or MetaCyc, so a group may be only a fragment of its pathway.

1. Anthranilate phosphoribosyltransferase, EC 2.4.2.18
   Anthranilate + 5-Phospho-alpha-D-ribose 1-diphosphate => Diphosphate + N-(5-Phospho-D-ribosyl)anthranilate  (cytosol)
   Genes: ZS_bin_21_GM000779

2. Phosphoribosylanthranilate isomerase (irreversible), EC 5.3.1.24
   N-(5-Phospho-D-ribosyl)anthranilate => 1-(2-Carboxyphenylamino)-1-deoxy-D-ribulose 5-phosphate  (cytosol)

3. Indole-3-glycerol-phosphate synthase, EC 4.1.1.48
   1-(2-Carboxyphenylamino)-1-deoxy-D-ribulose 5-phosphate + H+ => C'-(3-Indolyl)-glycerol 3-phosphate + CO2 + H2O  (cytosol)

4. Tryptophan synthase (indoleglycerol phosphate), EC 4.2.1.20
   C'-(3-Indolyl)-glycerol 3-phosphate + L-Serine => Glyceraldehyde 3-phosphate + H2O + L-Tryptophan  (cytosol)
   Genes: ZS_bin_21_GM000503 or ZS_bin_21_GM000780 or ZS_bin_21_GM000781 or (ZS_bin_21_GM000780 and ZS_bin_21_GM000781)

5. Tryptophan synthase (indoleglycerol phosphate), EC 4.1.2.8, 4.2.1.20
   C'-(3-Indolyl)-glycerol 3-phosphate => Glyceraldehyde 3-phosphate + Indole  (cytosol)
   Genes: ZS_bin_21_GM000780

6. Tryptophan synthase (indole), EC 4.2.1.122, 4.2.1.20
   Indole + L-Serine => H2O + L-Tryptophan  (cytosol)
   Genes: ZS_bin_21_GM000503 or ZS_bin_21_GM000781

7. Quinate dehydrogenase, EC 1.1.1.24, 1.1.1.282
   NAD+ + Quinate => 3-Dehydroquinate + H+ + NADH  (cytosol)

8. 3-dehydroquinate dehydratase, irreversible, EC 4.2.1.10
   3-Dehydroquinate => 3-Dehydroshikimate + H2O  (cytosol)
   Genes: ZS_bin_21_GM000418

9. Shikimate dehydrogenase, EC 1.1.1.25, 1.1.1.282
   3-Dehydroshikimate + H+ + NADPH <=> NADP+ + Shikimate  (cytosol)
   Genes: ZS_bin_21_GM000200

10. Shikimate kinase, EC 2.7.1.71
   ATP + Shikimate => ADP + H+ + Shikimate 5-phosphate  (cytosol)

11. 3-phosphoshikimate 1-carboxyvinyltransferase, EC 2.5.1.19
   Phosphoenolpyruvate + Shikimate 5-phosphate <=> 5-O-(1-Carboxyvinyl)-3-phosphoshikimate + Phosphate  (cytosol)
   Genes: ZS_bin_21_GM000045

12. Chorismate synthase, EC 4.2.3.5
   5-O-(1-Carboxyvinyl)-3-phosphoshikimate => Chorismate + Phosphate  (cytosol)

13. Phenylalanine transaminase, EC 2.6.1.1, 2.6.1.5, 2.6.1.57, 2.6.1.9
   2-Oxoglutarate + L-Phenylalanine <=> L-Glutamate + Phenylpyruvate  (cytosol)
   Genes: ZS_bin_21_GM000712 or ZS_bin_21_GM000725

14. Tyrosine transaminase, EC 2.6.1.1, 2.6.1.5, 2.6.1.57, 2.6.1.9
   2-Oxoglutarate + L-Tyrosine <=> 3-(4-Hydroxyphenyl)pyruvate + L-Glutamate  (cytosol)
   Genes: ZS_bin_21_GM000712 or ZS_bin_21_GM000725

15. Tyrosine transaminase  irreversible, EC 2.6.1.1, 2.6.1.5, 2.6.1.57, 2.6.1.9
   3-(4-Hydroxyphenyl)pyruvate + L-Glutamate => 2-Oxoglutarate + L-Tyrosine  (cytosol)
   Genes: ZS_bin_21_GM000712

Genes: ZS_bin_21_GM000779, ZS_bin_21_GM000418, ZS_bin_21_GM000712, ZS_bin_21_GM000725, ZS_bin_21_GM000045, ZS_bin_21_GM000200, ZS_bin_21_GM000503, ZS_bin_21_GM000780, ZS_bin_21_GM000781